One subsystem of AGORA2 Campylobacter coli 317 04, a genome-scale metabolic model of Campylobacter coli 317 04, version 2.01: 25 reactions and 17 genes.

1. alcophosphamide:NAD+ oxidoreductase
   Aldophosphamide + H+ + NADH ⇌ Alcophosphamide + NAD+  (cytosol)
   Genes: CCO71_RS06330 or WP_002825831.1

2. 2-carboxybenzaldehyde dehydrogenase
   H2O + NAD+ + o-Formylbenzoic acid ⇌ 2 H+ + NADH + Phthalate  (cytosol)
   Genes: WP_002824902.1 or CCO71_RS01180

3. cyclohexane-1,2-dione acylhydrolase (decyclizing)
   6-Oxohexanoate + H+ ⇌ Cyclohexan-1,2-dione + H2O  (cytosol)
   Genes: FOC43_RS07425 [WP_002779903.1]

4. cis-3-Chloro-2-propene-1-ol:NAD+ oxidoreductase
   cis-3-Chloro-2-propene-1-ol + NAD+ ⇌ cis-3-Chloroallyl aldehyde + H+ + NADH  (cytosol)
   Genes: WP_002825831.1 or CCO71_RS06330

5. 5,6-dihydro-5-fluorouracil amidohydrolase
   5,6-Dihydro-5-fluorouracil + H2O ⇌ alpha-Fluoro-beta-ureidopropionic acid + H+  (cytosol)
   Genes: CCO71_RS00145

6. 5-deoxy-5-fluorocytidine aminohydrolase
   5-Deoxy-5-fluorocytidine + H2O + H+ ⇌ 5-Deoxy-5-fluorouridine + Ammonium  (cytosol)
   Genes: CCO71_RS04815

7. formaldehyde:NAD+ oxidoreductase (mycothiol-formylating)
   formaldehyde + Mycothiol + NAD+ ⇌ H+ + NADH + S-Formylmycothiol  (cytosol)
   Genes: CCO71_RS01180 or WP_002824902.1

8. ATP:5-fluorodeoxyuridine 5-phosphotransferase
   5-Fluorodeoxyuridine + ATP ⇌ 5-Fluorodeoxyuridine monophosphate + ADP  (cytosol)
   Genes: WP_002818256.1

9. 5-fluorouridine monophosphate:diphosphate phospho-alpha-D-ribosyl-transferase
   5-Fluorouracil + H+ + 5-Phospho-alpha-D-ribose 1-diphosphate ⇌ 5-Fluorouridine monophosphate + Diphosphate  (cytosol)
   Genes: WP_002825716.1 or CCO71_RS05350

10. ATP:guanidinoethyyl-methyl-phosphate phosphotransferase
   ATP + Guanidinoethyl methyl phosphate ⇌ ADP + H+ + N-Phosphoguanidinoethyl methyl phosphate  (cytosol)
   Genes: CCO71_RS02875

11. Trichloroethanol:NAD+ Oxidoreductase, EC 1.1.1.1
   Chloral Hydrate + H+ + NADH → Trichloroethanol + H2O + NAD+  (cytosol)
   Genes: WP_002825831.1 or CCO71_RS06330

12. 4-Hydroxymethylsalicylaldehyde: NAD+ Oxidoreductase
   2-Hydroxy-4-hydroxymethyl-benzaldehyde + H2O + NAD+ ⇌ 4-Hydroxymethylsalicylate + 2 H+ + NADH  (cytosol)
   Genes: WP_002824902.1 or CCO71_RS01180

13. 1-Hydroxy-2-naphthaldehyde: NAD+ Oxidoreductase
   1-Hydroxy-2-naphthaldehyde + H2O + NAD+ ⇌ 1-Hydroxy-2-naphthoate + 2 H+ + NADH  (cytosol)
   Genes: WP_002824902.1 or CCO71_RS01180

14. 4-hydroxy-5-phenyltetrahydro-1,3-oxazin-2-one:NAD+ oxidoreductase
   4-Hydroxy-5-phenyltetrahydro-1,3-oxazin-2-one + NAD+ ⇌ 5-Phenyl-1,3-oxazinane-2,4-dione + H+ + NADH  (cytosol)
   Genes: CCO71_RS06330 or WP_002825831.1

15. ATP:5-methyldeoxycytidine-5-phosphate phosphotransferase
   ATP + Deoxy-5-methylcytidylate ⇌ 5-Methyldeoxycytidine diphosphate + ADP  (cytosol)
   Genes: WP_002825053.1

16. 3-Methylsalicylaldehyde: NAD+ Oxidoreductase
   H2O + 2-Hydroxy-3-methylbenzaldehyde + NAD+ ⇌ 3-Methylsalicylate + 2 H+ + NADH  (cytosol)
   Genes: WP_002824902.1 or CCO71_RS01180

17. 1-Naphthaldehyde: NAD+ Oxidoreductase
   1-Naphthaldehyde + H2O + NAD+ ⇌ alpha-Naphthoic acid + 2 H+ + NADH  (cytosol)
   Genes: WP_002824902.1 or CCO71_RS01180

18. 2-Naphthaldehyde: NAD+ Oxidoreductase
   2-Naphthaldehyde + H2O + NAD+ ⇌ beta-Naphthoic acid + 2 H+ + NADH  (cytosol)
   Genes: WP_002824902.1 or CCO71_RS01180

19. Penicillin hydrolase
   H2O + Penicillin ⇌ H+ + Penicilloic acid  (cytosol)
   Genes: CCO71_RS00145

20. Pentanamide amidohydrolase
   H2O + Pentanamide ⇌ Valeric Acid + Ammonium  (cytosol)
   Genes: WP_002825946.1 or WP_002825948.1

21. Penicillin G Hydrolase
   H2O + Penicillin G → Benzylpenicilloic acid + H+  (cytosol)
   Genes: CCO71_RS00145

22. 2-phenyl-1,3-propanediol monocarbamate:NAD+ oxidoreductase
   2-Phenyl-1,3-propanediol monocarbamate + NAD+ ⇌ 3-Carbamoyl-2-phenylpropionaldehyde + H+ + NADH  (cytosol)
   Genes: CCO71_RS06330 or WP_002825831.1

23. trans-3-Chloro-2-propene-1-ol:NAD+ oxidoreductase
   NAD+ + trans-3-Chloro-2-propene-1-ol ⇌ H+ + NADH + trans-3-Chloroallyl aldehyde  (cytosol)
   Genes: CCO71_RS06330 or WP_002825831.1

24. 6-thioinosine 5-monophosphate:NAD+ oxidoreductase
   6-Thioinosine 5-monophosphate + H2O + NAD+ ⇌ 6-Thioxanthine 5-monophosphate + H+ + NADH  (cytosol)
   Genes: WP_002803448.1

25. ATP:viomycin O-phosphotransferase
   ATP + Viomycin ⇌ ADP + H+ + O-Phosphoviomycin  (cytosol)
   Genes: CCO71_RS06050 or WP_002825901.1

Subsystem: Xenobiotics metabolism